Pathogenic Escherichia coli infection - Cronobacter sakazakii ATCC 29544
KEGG pathway csj05130
Organism: Cronobacter sakazakii ATCC 29544 (Prokaryotes > Bacteria > Enterobacteria > Cronobacter)
Derived from the reference map by orthology, which does not show that the pathway is active here.
Class: Human Diseases > Infectious disease: bacterial

## Genes
  CSK29544_03455: glyceraldehyde-3-phosphate dehydrogenase [K00134; EC 1.2.1.12]
  CSK29544_04278: glyceraldehyde-3-phosphate dehydrogenase [K00134; EC 1.2.1.12]
